(S)-reticuline biosynthesis I in an organism or community that the file does not name
Subsystem of C_symbiosum (DriesClose/Validation-PaRMMoSaHN), a genome-scale metabolic model of an organism or community that the file does not name. It holds 4 reactions and 3 genes.

1. L-Tryptophan:2-oxoglutarate aminotransferase (rxn00483_c0), EC 2.6.1.1, 2.6.1.57, 2.6.1.27
   2-Oxoglutarate + L-Tryptophan <=> L-Glutamate + Indolepyruvate  (cytosol)
   Genes: NOEMGP_12130 or NOEMGP_17970 or NOEMGP_22015

2. 5-Hydroxy-L-tryptophan:2-oxoglutarate aminotransferase (rxn01947_c0), EC 2.6.1.1, 2.6.1.57, 2.6.1.27
   2-Oxoglutarate + 5-Hydroxy-L-tryptophan <=> L-Glutamate + 5-Hydroxyindolepyruvate  (cytosol)
   Genes: NOEMGP_12130 or NOEMGP_17970 or NOEMGP_22015

3. L-tyrosine carboxy-lyase (tyramine-forming) (rxn00529_c0), EC 4.1.1.28, 4.1.1.25
   H+ + L-Tyrosine => CO2 + Tyramine  (cytosol)

4. 3,4-Dihydroxy-L-phenylalanine carboxy-lyase (rxn01499_c0), EC 4.1.1.28, 4.1.1.25
   H+ + L-Dopa => CO2 + Dopamine  (cytosol)